iCT646 (ModelSEED/ModelSEEDDatabase): Glycolysis/Gluconeogenesis
Organism: an organism or community that the file does not name
20 reactions and 17 genes.

1. enolase (ENO), EC 4.2.1.11
   D-Glycerate 2-phosphate <-> H2O + Phosphoenolpyruvate  (cytoplasm)
   Genes: CTRG_04184 or CTRG_03163

2. pyruvate kinase (PYK), EC 2.7.1.40
   H+ + ADP + Phosphoenolpyruvate -> Pyruvate + ATP  (cytoplasm)
   Genes: CTRG_01460

3. D-Fructose 1-phosphate D-glyceraldehyde-3-phosphate-lyase (FBA2), EC 4.1.2.13
   D-Fructose 1-phosphate <-> D-Glyceraldehyde + Dihydroxyacetone phosphate  (cytoplasm)
   Genes: CTRG_00211

4. fructose-bisphosphate aldolase (FBA), EC 4.1.2.13
   D-Fructose 1,6-bisphosphate <-> Dihydroxyacetone phosphate + Glyceraldehyde 3-phosphate  (cytoplasm)
   Genes: CTRG_00211

5. Sedoheptulose 1,7-bisphosphate D-glyceraldehyde-3-phosphate-lyase (FBA3), EC 4.1.2.13
   Sedoheptulose 1,7-bisphosphate <-> D-Erythrose 4-phosphate + Dihydroxyacetone phosphate  (cytoplasm)
   Genes: CTRG_00211

6. triose-phosphate isomerase (TPI), EC 5.3.1.1
   Dihydroxyacetone phosphate <-> Glyceraldehyde 3-phosphate  (cytoplasm)
   Genes: CTRG_05608

7. glyceraldehyde-3-phosphate dehydrogenase (GAPD), EC 1.2.1.12
   Phosphate + NAD+ + Glyceraldehyde 3-phosphate <-> H+ + NADH + 3-Phospho-D-glyceroyl phosphate  (cytoplasm)
   Genes: CTRG_05666

8. phosphoglycerate kinase (PGK), EC 2.7.2.3
   ATP + 3-Phospho-D-glycerate <-> ADP + 3-Phospho-D-glyceroyl phosphate  (cytoplasm)
   Genes: CTRG_02937

9. Glucokinase (GLUK), EC 2.7.1.1
   D-Glucose + ATP -> H+ + ADP + beta-D-glucose 6-phosphate  (cytoplasm)
   Genes: CTRG_00414 or CTRG_03132

10. Glucose-6-phosphate isomerase (G6PI), EC 5.3.1.9
   D-Glucose 6-phosphate <-> beta-D-glucose 6-phosphate  (cytoplasm)
   Genes: CTRG_00601

11. Glucose-6-phosphate isomerase (G6PI3), EC 5.3.1.9
   beta-D-glucose 6-phosphate <-> D-Fructose 6-phosphate  (cytoplasm)
   Genes: CTRG_00601

12. phosphofructokinase (PFK), EC 2.7.1.11
   ATP + D-Fructose 6-phosphate -> H+ + ADP + D-Fructose 1,6-bisphosphate  (cytoplasm)
   Genes: CTRG_05115 and CTRG_06094

13. glucose-6-phosphate isomerase (PGI), EC 5.3.1.9
   D-Glucose 6-phosphate <-> D-Fructose 6-phosphate  (cytoplasm)
   Genes: CTRG_00601

14. hexokinase (D-glucose:ATP) (HEX1), EC 2.7.1.1
   D-Glucose + ATP -> H+ + ADP + D-Glucose 6-phosphate  (cytoplasm)
   Genes: CTRG_00414 or CTRG_03132

15. hexokinase (D-mannose:ATP) (HEX4), EC 2.7.1.1
   ATP + D-Mannose -> H+ + ADP + D-Mannose 6-phosphate  (cytoplasm)
   Genes: CTRG_00414 or CTRG_03132

16. hexokinase (D-fructose:ATP) (HEX7), EC 2.7.1.1
   ATP + D-Fructose -> H+ + ADP + D-Fructose 6-phosphate  (cytoplasm)
   Genes: CTRG_00414 or CTRG_03132

17. pyruvate dehydrogenase (dihydrolipoamide dehydrogenase) (PDHcm), EC 1.8.1.4
   NAD+ + Dihydrolipoamide -> H+ + NADH + Lipoamide  (mitochondrion)
   Genes: CTRG_03071

18. pyruvate dehydrogenase (PDHm), EC 1.2.1, 1.2.1.51, 1.2.4.1
   NAD+ + CoA + Pyruvate -> NADH + CO2 + Acetyl-CoA  (mitochondrion)
   Genes: CTRG_05084 and CTRG_03732 and CTRG_05738

19. phosphofructokinase (s7p) (PFK_3), EC 2.7.1.11
   ATP + Sedoheptulose 7-phosphate -> H+ + ADP + Sedoheptulose 1,7-bisphosphate  (cytoplasm)
   Genes: CTRG_05115 and CTRG_06094

20. phosphoglycerate mutase (PGM), EC 5.4.2.1
   D-Glycerate 2-phosphate <-> 3-Phospho-D-glycerate  (cytoplasm)
   Genes: CTRG_01175

Genes: CTRG_04184, CTRG_03163, CTRG_00211, CTRG_00601, CTRG_05666, CTRG_00414, CTRG_03132, CTRG_03071, CTRG_05084, CTRG_03732, CTRG_05738, CTRG_05115, CTRG_06094, CTRG_02937, CTRG_01175, CTRG_01460, CTRG_05608